iCN718 strain model 470.2671: Pantothenate and CoA biosynthesis
Organism: Acinetobacter baumannii strain 470.2671
11 reactions and 10 genes.

1. Acetolactate synthase, EC 2.2.1.6
   H+ + 2 Pyruvate -> (S)-2-Acetolactate + CO2  (cytosol)
   Genes: ABAYE2836 or (ABAYE3239 and ABAYE3240)

2. 3-methyl-2-oxobutanoate hydroxymethyltransferase, EC 2.1.2.11
   3-Methyl-2-oxobutanoate + H2O + 5,10-Methylenetetrahydrofolate -> 2-Dehydropantoate + 5,6,7,8-Tetrahydrofolate  (cytosol)
   Genes: ABAYE3175

3. 2-dehydropantoate 2-reductase, EC 1.1.1.169
   2-Dehydropantoate + H+ + NADPH -> NADP+ + (R)-Pantoate  (cytosol)
   Genes: ABAYE3238

4. Pantoate---beta-alanine ligase, EC 6.3.2.1
   Beta-Alanine + ATP C10H12N5O13P3 + (R)-Pantoate -> AMP C10H12N5O7P + 2 H+ + (R)-Pantothenate + Diphosphate  (cytosol)
   Genes: ABAYE3174

5. Pantothenate kinase, EC 2.7.1.33
   ATP C10H12N5O13P3 + (R)-Pantothenate -> D-4'-Phosphopantothenate + ADP C10H12N5O10P2 + H+  (cytosol)
   Genes: ABAYE3016

6. Phosphopantothenate-cysteine ligase, EC 6.3.2.5
   D-4'-Phosphopantothenate + CTP C9H12N3O14P3 + L-Cysteine -> N-((R)-4-Phosphopantothenoyl)-L-cysteine + CMP C9H12N3O8P + H+ + Diphosphate  (cytosol)
   Genes: ABAYE0524

7. Phosphopantothenoylcysteine decarboxylase, EC 4.1.1.36
   N-((R)-4-Phosphopantothenoyl)-L-cysteine + H+ -> CO2 + Pantetheine 4'-phosphate  (cytosol)
   Genes: ABAYE0524

8. Pantetheine-phosphate adenylyltransferase, EC 2.7.7.3
   ATP C10H12N5O13P3 + H+ + Pantetheine 4'-phosphate -> Dephospho-CoA + Diphosphate  (cytosol)
   Genes: ABAYE2969

9. Dephospho-CoA kinase, EC 2.7.1.24
   ATP C10H12N5O13P3 + Dephospho-CoA -> ADP C10H12N5O10P2 + CoA + H+  (cytosol)
   Genes: ABAYE3447

10. ATP:pantothenoyl-L-cysteine 4'-phosphotransferase, EC 2.7.1.33
   ATP C10H12N5O13P3 + N-Pantothenoylcysteine -> N-((R)-4-Phosphopantothenoyl)-L-cysteine + ADP C10H12N5O10P2 + H+  (cytosol)
   Genes: ABAYE3016

11. ATP:pantetheine 4'-phosphotransferase, EC 2.7.1.33, 2.7.1.34
   ATP C10H12N5O13P3 + Pantetheine -> ADP C10H12N5O10P2 + H+ + Pantetheine 4'-phosphate  (cytosol)
   Genes: ABAYE3016